Lactobacillus gasseri SJ-9E-US (Tjmoutinho/Lactobacillus): D-Glutamine and D-glutamate metabolism
Organism: Lactobacillus gasseri
3 reactions and 2 genes.
The model file names no subsystems; reactions are grouped by the subsystem or pathway that their identifiers have in BiGG, VMH, KEGG or MetaCyc, so a group may be only a fragment of its pathway.

1. glutamate racemase, EC 5.1.1.3
   L-Glutamate <=> D-Glutamate  (cytosol)
   Genes: 575603_._3_._peg_._958

2. UDP-N-acetylmuramoyl-L-alanine:D-glutamate ligase(ADP-forming), EC 6.3.2.9
   ATP + D-Glutamate + UDP-N-acetylmuramoyl-L-alanine => ADP + Phosphate + H+ + UDP-N-acetylmuramoyl-L-alanyl-D-glutamate  (cytosol)
   Genes: 575603_._3_._peg_._627

3. UDP-N-acetylmuramate:L-alanine ligase (ADP-forming), EC 6.3.2.8
   ATP + L-Alanine + UDP-MurNAc => ADP + Phosphate + H+ + UDP-N-acetylmuramoyl-L-alanine  (cytosol)

Genes: 575603_._3_._peg_._627, 575603_._3_._peg_._958